One subsystem of SRR9275057.asm1 (Gibbons-Lab/2021_microbiome_course_data), a genome-scale metabolic model of an organism or community that the file does not name: 29 reactions and 45 genes.
The model file names no subsystems; reactions are grouped by the subsystem or pathway that their identifiers have in BiGG, VMH, KEGG or MetaCyc, so a group may be only a fragment of its pathway.

1. Alcohol dehydrogenase (ethanol, NADP), EC 1.1.1.1, 1.1.1.184, 1.1.1.2, 1.1.1.21, 1.1.1.71
   Ethanol + NADP+ <=> Acetaldehyde + H+ + NADPH  (cytosol)
   Genes: k141_100_81 or k141_159_67
   KEGG R00746; MetaNetX MNXR95726

2. Enolase, EC 4.2.1.11
   D-Glycerate 2-phosphate <=> H2O + Phosphoenolpyruvate  (cytosol)
   Genes: k141_112_30
   Rhea 10164, 10165; KEGG R00658; MetaNetX MNXR97932

3. Pyruvate kinase, EC 2.7.1.40
   ADP + H+ + Phosphoenolpyruvate => ATP + Pyruvate  (cytosol)
   Genes: k141_53_48 or k141_70_76
   Rhea 18157, 18158; KEGG R00200; MetaNetX MNXR103371

4. L-lactate dehydrogenase, EC 1.1.1.27
   L-Lactate + NAD+ <=> H+ + NADH + Pyruvate  (cytosol)
   Genes: k141_139_12
   Rhea 23444, 23445; KEGG R00703; MetaNetX MNXR101040

5. Pyruvate dehydrogenase, EC 1.2.1.51, 1.2.4.1, 1.8.1.4, 2.3.1.12
   CoA + NAD+ + Pyruvate => Acetyl-CoA + CO2 + NADH  (cytosol)
   Genes: k141_70_141 or (k141_70_141 and k141_90_13)
   Rhea 28042, 28043; KEGG R00209; MetaNetX MNXR102425

6. Pyruvate-ferredoxin oxidoreductase, EC 1.2.7.1, 1.2.7.11
   CoA + 2 Oxidized ferredoxin + Pyruvate => Acetyl-CoA + CO2 + 2 Reduced ferredoxin + H+  (cytosol)
   Genes: k141_100_63 or (k141_100_63 and k141_132_115 and k141_132_117 and k141_132_118)
   KEGG R01196; MetaNetX MNXR103066

7. Glucose-1-phosphatase, EC 3.1.3.10
   D-Glucose 1-phosphate + H2O => D-Glucose + Phosphate  (cytosol)
   Genes: k141_21_52
   Rhea 19933, 19934; KEGG R00304; MetaNetX MNXR99844

8. Aldose 1-epimerase (glucose)
   D-Glucose (glc__bD_c) <=> D-Glucose (glc__D_c)  (cytosol)
   Genes: k141_132_100
   MetaNetX MNXR138465

9. GalMr_2
   Alpha D-glucose <=> D-Glucose  (cytosol)
   Genes: k141_100_49

10. Hexokinase (D-glucose:ATP), EC 2.7.1.1, 2.7.1.2
   ATP + D-Glucose => ADP + D-Glucose 6-phosphate + H+  (cytosol)
   Genes: k141_162_17 or k141_99_32
   Rhea 17825, 17826; KEGG R00299; MetaNetX MNXR100612

11. Glucose-6-phosphate isomerase, EC 5.3.1.9
   D-Glucose 6-phosphate <=> D-Fructose 6-phosphate  (cytosol)
   Genes: k141_162_24
   MetaNetX MNXR102535

12. Fructose 6-phosphate aldolase, EC 4.1.2
   D-Fructose 6-phosphate <=> Dihydroxyacetone + Glyceraldehyde 3-phosphate  (cytosol)
   Genes: k141_106_57
   Rhea 28002, 28003; MetaNetX MNXR99075

13. Fructose-bisphosphate aldolase, EC 4.1.2.13
   D-Fructose 1,6-bisphosphate <=> Dihydroxyacetone phosphate + Glyceraldehyde 3-phosphate  (cytosol)
   Genes: k141_128_21 or k141_151_131
   Rhea 14729, 14730; KEGG R01068; MetaNetX MNXR99459

14. Triose-phosphate isomerase, EC 5.3.1.1
   Dihydroxyacetone phosphate <=> Glyceraldehyde 3-phosphate  (cytosol)
   Genes: k141_151_90 or k141_156_62
   Rhea 18585, 18586; KEGG R01015; MetaNetX MNXR104918

15. Glyceraldehyde-3-phosphate dehydrogenase, EC 1.2.1.12, 1.2.1.59
   Glyceraldehyde 3-phosphate + NAD+ + Phosphate <=> 3-Phospho-D-glyceroyl phosphate + H+ + NADH  (cytosol)
   Genes: k141_81_14
   Rhea 10300, 10301; KEGG R01061; MetaNetX MNXR100040

16. Phosphoglycerate kinase, EC 2.7.2.3
   3-Phospho-D-glycerate + ATP <=> 3-Phospho-D-glyceroyl phosphate + ADP  (cytosol)
   Genes: k141_151_90
   Rhea 14801, 14802; KEGG R01512; MetaNetX MNXR102538

17. GD3P2
   Glyceraldehyde 3-phosphate + H2O + NADP+ => 3-Phospho-D-glycerate + 2 H+ + NADPH  (cytosol)
   Genes: k141_121_59

18. Phosphoglycerate mutase, EC 5.4.2.1, 5.4.2.11, 5.4.2.12
   D-Glycerate 2-phosphate <=> 3-Phospho-D-glycerate  (cytosol)
   Genes: k141_111_138 or k141_151_130 or k141_151_26 or k141_155_65 or k141_155_91
   Rhea 15901, 15902; KEGG R01518; MetaNetX MNXR102547

19. Glucose 6 phosphate isomerase, EC 5.3.1.9
   Beta D glucose 6 phosphate <=> D-Fructose 6-phosphate  (cytosol)
   Genes: k141_162_24
   KEGG R03321; MetaNetX MNXR99910

20. Phosphofructokinase, EC 2.7.1.11
   ATP + D-Fructose 6-phosphate => ADP + D-Fructose 1,6-bisphosphate + H+  (cytosol)
   Genes: k141_135_119 or k141_135_83 or k141_151_127 or k141_70_66 or k141_79_3 or (k141_135_83 and k141_151_127)
   Rhea 16109, 16110; MetaNetX MNXR102507

21. Fructose-bisphosphatase, EC 3.1.3.11
   D-Fructose 1,6-bisphosphate + H2O => D-Fructose 6-phosphate + Phosphate  (cytosol)
   Genes: k141_106_68 or k141_21_52 or k141_35_133 or k141_90_61
   Rhea 11064, 11065; MetaNetX MNXR99465

22. Glucose-6-phosphateisomerase,glycosome
   Alpha-D-glucose 6 phosphate <=> D-Fructose 6-phosphate  (cytosol)
   Genes: k141_162_24

23. Glycine-cleavage complex, EC 1.8.1.4
   Dihydrolipolprotein H2S2X + NAD+ => H+ + Lipoylprotein S2X + NADH  (cytosol)
   Genes: k141_70_141 or (k141_131_12 and k141_55_27 and k141_70_141)
   KEGG R03815; MetaNetX MNXR100069

24. Glucose-1-phosphate adenylyltransferase, EC 2.7.7.27
   ATP + D-Glucose 1-phosphate + H+ => ADPglucose + Diphosphate  (cytosol)
   Genes: k141_114_58
   Rhea 12120, 12121; KEGG R00948; MetaNetX MNXR100243

25. Glucokinase/hexokinase (glc-A)
   ATP + Alpha D-glucose => ADP + Alpha-D-glucose 6 phosphate + H+  (cytosol)
   Genes: k141_162_17

26. Phosphoglucomutase, EC 5.4.2.2, 5.4.2.5
   D-Glucose 1-phosphate <=> Alpha-D-glucose 6 phosphate  (cytosol)
   Genes: k141_100_47
   Rhea 23536, 23537; KEGG R00959; MetaNetX MNXR102528

27. Phosphoenolpyruvate carboxykinase (GTP), EC 4.1.1.32
   GTP + Oxaloacetate => CO2 + GDP + Phosphoenolpyruvate  (cytosol)
   Genes: k141_70_8
   Rhea 10388, 10389; KEGG R00431; MetaNetX MNXR102487

28. 1,4-alpha-glucan branching enzyme (glycogen -> bglycogen), EC 2.4.1.18
   Glycogen C6H10O5 => Branching glycogen  (cytosol)
   Genes: k141_106_71
   MetaNetX MNXR100155

29. Glycogen debranching enzyme (bglycogen -> glycogen), EC 2.4.1.18
   Branching glycogen => Glycogen C6H10O5  (cytosol)
   Genes: k141_115_89
   MetaNetX MNXR100155

Subsystem: Glycolysis / Gluconeogenesis